Cardiolipin Biosynthesis CL(18:1(11Z)/20:4(5Z,8Z,11Z,14Z)/18:1(9Z)/18:1(9Z)) (SMP0094193, PW095214)

Organism: Rattus norvegicus
Category: Metabolite Pathway / Metabolic

Reactions and transport
1. NADH + Dihydroxyacetone phosphate + Hydrogen Ion => NAD + Glycerol 3-phosphate; catalyst: Glycerol-3-phosphate dehydrogenase [NAD(+)], cytoplasmic (Gpd1l)
2. Glycerol 3-phosphate + cis-Vaccenoyl-CoA => Coenzyme A + LPA(18:1(11Z)/0:0); catalyst: Glycerol-3-phosphate acyltransferase 2, mitochondrial (Gpat2)
3. Arachidonyl-CoA + LPA(18:1(11Z)/0:0) => Coenzyme A + PA(18:1(11Z)/20:4(5Z,8Z,11Z,14Z)); catalyst: 1-acylglycerol-3-phosphate O-acyltransferase 1
4. Transport: PA(18:1(11Z)/20:4(5Z,8Z,11Z,14Z)) [Mitochondrial Outer Membrane] => PA(18:1(11Z)/20:4(5Z,8Z,11Z,14Z)) [Mitochondrial Inner Membrane]
5. Cytidine triphosphate + PA(18:1(11Z)/20:4(5Z,8Z,11Z,14Z)) => CDP-DG(18:1(11Z)/20:4(5Z,8Z,11Z,14Z)) + Pyrophosphate; catalyst: Phosphatidate cytidylyltransferase (Cds2); EC 2.7.7.41
6. CDP-DG(18:1(11Z)/20:4(5Z,8Z,11Z,14Z)) + Glycerol 3-phosphate => Cytidine monophosphate + PGP(18:1(11Z)/20:4(5Z,8Z,11Z,14Z)); catalyst: CDP-diacylglycerol--glycerol-3-phosphate 3-phosphatidyltransferase (Pgs1); EC 2.7.8.5
7. Water + PGP(18:1(11Z)/20:4(5Z,8Z,11Z,14Z)) => PG(18:1(11Z)/20:4(5Z,8Z,11Z,14Z)) + Phosphate; catalyst: Phosphatidylglycerophosphatase and protein-tyrosine phosphatase 1 (Ptpmt1)
8. CDP-DG(18:1(9Z)/18:1(9Z)) + PG(18:1(11Z)/20:4(5Z,8Z,11Z,14Z)) => Cytidine monophosphate + CL(18:1(11Z)/20:4(5Z,8Z,11Z,14Z)/18:1(9Z)/18:1(9Z)); catalyst: Cardiolipin synthase (CMP-forming) (Crls1)

Linked pathways
Glycolysis via Dihydroxyacetone phosphate

Proteins
Phosphatidate cytidylyltransferase (Cds2, G3V8W2); Phosphatidylglycerophosphatase and protein-tyrosine phosphatase 1 (Ptpmt1, G3V7B6); CDP-diacylglycerol--glycerol-3-phosphate 3-phosphatidyltransferase (Pgs1, D4A5W8); Cardiolipin synthase (CMP-forming) (Crls1, Q5U2V5); Glycerol-3-phosphate dehydrogenase [NAD(+)] (Gpd1l, D3ZAP9); Glycerol-3-phosphate acyltransferase 2, mitochondrial (Gpat2, D3ZI76); 1-acylglycerol-3-phosphate O-acyltransferase 1

Metabolites
Arachidonyl-CoA; CDP-DG(18:1(11Z)/20:4(5Z,8Z,11Z,14Z)); CDP-DG(18:1(9Z)/18:1(9Z)); CL(18:1(11Z)/20:4(5Z,8Z,11Z,14Z)/18:1(9Z)/18:1(9Z)); Coenzyme A; Cytidine monophosphate; Cytidine triphosphate; Dihydroxyacetone phosphate; Glycerol 3-phosphate; Hydrogen Ion; LPA(18:1(11Z)/0:0); NAD; NADH; PA(18:1(11Z)/20:4(5Z,8Z,11Z,14Z)); PG(18:1(11Z)/20:4(5Z,8Z,11Z,14Z)); PGP(18:1(11Z)/20:4(5Z,8Z,11Z,14Z)); Phosphate; Pyrophosphate; Water; cis-Vaccenoyl-CoA

Summary
Cardiolipin (CL) is an important component of the inner mitochondrial membrane where it constitutes about 20% of the total lipid composition. It is essential for the optimal function of numerous enzymes that are involved in mitochondrial energy metabolism (Wikipedia). Cardiolipin biosynthesis occurs mainly in the mitochondria, but there also exists an alternative synthesis route for CDP-diacylglycerol that takes place in the endoplasmic reticulum. This second route may supplement this pathway. All membrane-localized enzymes are coloured dark green in the image. First, dihydroxyacetone phosphate (or glycerone phosphate) from glycolysis is used by the cytosolic enzyme glycerol-3-phosphate dehydrogenase [NAD(+)] to synthesize sn-glycerol 3-phosphate. Second, the mitochondrial outer membrane enzyme glycerol-3-phosphate acyltransferase esterifies an acyl-group to the sn-1 position of sn-glycerol 3-phosphate to form 1-acyl-sn-glycerol 3-phosphate (lysophosphatidic acid or LPA). Third, the enzyme 1-acyl-sn-glycerol-3-phosphate acyltransferase converts LPA into phosphatidic acid (PA or 1,2-diacyl-sn-glycerol 3-phosphate) by esterifying an acyl-group to the sn-2 position of the glycerol backbone. PA is then transferred to the inner mitochondrial membrane to continue cardiolipin synthesis. Fourth, magnesium-dependent phosphatidate cytidylyltransferase catalyzes the conversion of PA into CDP-diacylglycerol. Fifth, CDP-diacylglycerol--glycerol-3-phosphate 3-phosphatidyltransferase synthesizes phosphatidylglycerophosphate (PGP). Sixth, phosphatidylglycerophosphatase and protein-tyrosine phosphatase dephosphorylates PGP to form phosphatidylglycerol (PG). Last, cardiolipin synthase catalyzes the synthesis of cardiolipin by transferring a phosphatidyl group from a second CDP-diacylglycerol to PG. It requires a divalent metal cation cofactor.

References
PMID 15057822, PMID 22673903, PMID 15489334, PMID 15632090